AGORA2 Klebsiella pneumoniae UHKPC32: Inositol phosphate metabolism
Organism: Klebsiella pneumoniae UHKPC32
17 reactions and 23 genes.
Reactions are grouped by the subsystem they have in other AGORA2 strains.

- H2O + 1-phosphatidyl-1D-myo-inositol 3,4-bisphosphate(5-) => 1-phosphatidyl-1D-myo-inositol 3-phosphate(3-) + phosphate in the cytoplasm. 1-Phosphatidyl-1D-Myo-Inositol-3, 4-Bisphosphate 4-Phosphohydrolase (EC 3.1.3.66), encoded by HK48_RS22930.
- H2O + 1-phosphatidyl-1D-myo-inositol 3,4-bisphosphate(5-) => 1-phosphatidyl-1D-myo-inositol 4-phosphate(3-) + phosphate in the cytoplasm. Phosphatidylinositol-3, 4, 5-Trisphosphate 3-Phosphatase (EC 3.1.3.67), encoded by WP_004140335.1.
- ATP + 1-phosphatidyl-1D-myo-inositol 4-phosphate(3-) <=> ADP + H+ + phosphatidylinositol 4,5-bisphosphate in the cytoplasm. ATP:1-phosphatidyl-1D-myo-inositol-4-phosphate 5-phosphotransferase, encoded by WP_002920267.1.
- H2O + 1D-myo-Inositol 1,3-bisphosphate => 1D-myo-inositol 1-phosphate(2-) + phosphate in the cytoplasm. Inositol-1, 3-Bisphosphate 3-Phosphatase (EC 3.1.3.64), encoded by WP_004140335.1.
- H2O + 1D-myo-inositol 1-phosphate(2-) => myo-inositol + phosphate in the cytoplasm. Myo-Inositol 1-Phosphatase (EC 3.1.3.25), encoded by HK48_RS22135 or HK48_RS06440 or HK48_RS12610.
- myo-inositol + NAD+ => 2-Inosose + H+ + NADH in the cytoplasm. inositol 2 dehydrogenase (EC 1.1.1.18), encoded by HK48_RS04425 or HK48_RS04415 or WP_004152192.1.
- 2-Inosose => D-2,3-Diketo 4-deoxy-epi-inositol + H2O in the cytoplasm. 2-Inosose dehydratase (EC 4.2.1.44), encoded by HK48_RS24205 or HK48_RS17290 or HK48_RS04410.
- D-2,3-Diketo 4-deoxy-epi-inositol + H2O => 2-deoxy-5-keto-D-gluconic acid + H+ in the cytoplasm. D-2,3-Diketo 4-deoxy-epi-inositol dehydratase (EC 3.7.1), encoded by HK48_RS17275.
- 5-Deoxy glucuronic acid <=> 2-deoxy-5-keto-D-gluconic acid in the cytoplasm. 5-deoxy-glucuronate isomerase (EC 5.3.1.-) (EC 5.3.1.30), encoded by WP_002886959.1 or HK48_RS11115.
- ATP + 2-deoxy-5-keto-D-gluconic acid => ADP + 6-phosphonato-5-dehydro-2-deoxy-D-gluconate(3-) + H+ in the cytoplasm. 2-Deoxy-5-Keto-D-gluconate kinase (EC 2.7.1.92), encoded by HK48_RS17265 and (WP_002886959.1 or HK48_RS11115).
- 6-phosphonato-5-dehydro-2-deoxy-D-gluconate(3-) => Dihydroxyacetone phosphate + 3-oxopropanoate in the cytoplasm. 2-Deoxy-5-keto-D-gluconate 6-phosphate aldolase (EC 4.1.2.29), no gene assigned.
- D-2,3-Diketo 4-deoxy-epi-inositol + H2O => 5-Deoxy glucuronic acid + H+ in the cytoplasm. D-2,3-Dikety 4-deoxy-epi-inisitol dehydratase (EC 3.7.1.22), encoded by HK48_RS17275 or HK48_RS16385.
- ATP + 1D-myo-inositol 1,4,5-trisphosphate(6-) => ADP + H+ + 1D-myo-inositol 1,3,4,5-tetrakisphosphate(8-) in the cytoplasm. Inositol-1, 4, 5-Trisphosphate 3-Kinase, encoded by HK48_RS23945 or WP_002898174.1.
- H2O + 1D-myo-Inositol 3,4-bisphosphate => 1D-myo-inositol 3-phosphate(2-) + phosphate in the cytoplasm. Inositol-3, 4-Bisphosphate 4-Phosphatase (EC 3.1.3.66), encoded by HK48_RS22930.
- H2O + 1D-myo-inositol 3-phosphate(2-) => myo-inositol + phosphate in the cytoplasm. Myo-Inositol 3-Phosphatase (EC 3.1.3.25), encoded by HK48_RS06440 or HK48_RS22135 or HK48_RS12610.
- H2O + 1D-myo-inositol 4-phosphate(2-) => myo-inositol + phosphate in the cytoplasm. Myo-Inositol 4-Phosphatase (EC 3.1.3.25), encoded by HK48_RS12610 or HK48_RS06440 or HK48_RS22135.
- H2O + myo-inositol hexakisphosphate(12-) <=> myo-inositol 1,3,4,5,6-pentakisphosphate(10-) + phosphate in the cytoplasm. myo-Inositol-hexakisphosphate 6-phosphohydrolase, encoded by WP_002887797.1 or HK48_RS0127370 or HK48_RS05590 or HK48_RS25615.

Genes: HK48_RS24205, HK48_RS17290, HK48_RS04410, WP_002886959.1, HK48_RS11115, HK48_RS17265, HK48_RS17275, HK48_RS16385, HK48_RS22930, WP_004140335.1, HK48_RS04425, HK48_RS04415, WP_004152192.1, HK48_RS23945, WP_002898174.1, HK48_RS22135, HK48_RS06440, HK48_RS12610, WP_002887797.1, HK48_RS0127370, HK48_RS05590, HK48_RS25615, WP_002920267.1